Valine, leucine and isoleucine degradation in Pseudomonas aeruginosa PAO1
Subsystem of iPAE1146 (sybirg/S12_gem), a genome-scale metabolic model of Pseudomonas aeruginosa PAO1. It holds 17 reactions and 19 genes.

1. isovaleryl-coA dehydrogenase, EC 1.3.99.3, 1.3.99.10
   FAD + Isovaleryl-CoA -> FADH2 + Dimethylacryloyl-CoA  (cytoplasm)
   Genes: liuA [PA2015]

2. Methylcrotonoyl-CoA carboxylase, EC 6.4.1.4
   Dimethylacryloyl-CoA + ATP + H2CO3 <-> H+ + Phosphate + ADP + 3-Methylglutaconyl-CoA  (cytoplasm)
   Genes: liuB [PA2014] and liuD [PA2012]

3. methylglutaconyl-CoA hydratase, EC 4.2.1.18
   HMG-CoA <-> H2O + 3-Methylglutaconyl-CoA  (cytoplasm)
   Genes: liuC [PA2013]

4. 3-hydroxyisobutyrate dehydrogenase, EC 1.1.1.31, 1.1.1.35
   NAD + 3-Hydroxyisobutyrate <-> NADH + H+ + 3-Oxo-2-methylpropanoate  (cytoplasm)
   Genes: mmsB [PA3569] or PA0743 or PA2199

5. Acyl-CoA dehydrogenase (2-Methylbutanoyl - trans-2-methylbut), EC 1.3.8.7
   FAD + 2-Methylbutyryl-CoA -> FADH2 + Tiglyl-CoA  (cytoplasm)
   Genes: PA0879

6. 2-Methylprop-2-enoyl-CoA (2-Methylbut-2-enoyl-CoA), EC 4.2.1.17
   2-methyl-3-hydroxy-butyryl-CoA <-> H2O + Tiglyl-CoA  (cytoplasm)
   Genes: PA0744

7. 3-hydroxyacyl-CoA dehydrogenase (2-Methylacetoacetyl-CoA), EC 1.1.1.35, 1.1.1.178
   NAD + 2-methyl-3-hydroxy-butyryl-CoA <-> NADH + H+ + 2-Methylacetoacetyl-CoA  (cytoplasm)
   Genes: fabB [PA1609]

8. acetyl-CoA C-acyltransferase (2-Methyl-3-acetoacetyl-CoA), EC 2.3.1.16
   Acetyl-CoA + Propionyl-CoA <-> CoA + 2-Methylacetoacetyl-CoA  (cytoplasm)
   Genes: PA1736

9. leucine transaminase (irreversible), EC 2.6.1.42, 2.6.1.6, 2.6.1.67
   2-Oxoglutarate + L-Leucine <-> 4MOP + L-Glutamate  (cytoplasm)
   Genes: phhC [PA0870] or PA3139 or ilvE [PA5013]

10. isoleucine transaminase, EC 2.6.1.42
   2-Oxoglutarate + L-Isoleucine <-> L-Glutamate + 3MOP  (cytoplasm)
   Genes: ilvE [PA5013]

11. valine transaminase, EC 2.6.1.42, 2.6.1.6
   2-Oxoglutarate + L-Valine <-> L-Glutamate + 3-Methyl-2-oxobutanoate  (cytoplasm)
   Genes: ilvE [PA5013]

12. 3-Methyl-2-oxopentanoate:lipoamide oxidoreductase(decarboxylating and acceptor-2-methylpropanoylating)
   H+ + Lipoamide + 3MOP -> CO2 + S-(2-Methylbutanoyl)-dihydrolipoamide  (cytoplasm)
   Genes: bkdA1 [PA2247]

13. S-(2-Methylbutanoyl)-dihydrolipoamide, EC 2.3.1.168
   2-Methylbutyryl-CoA + Dihydrolipoamide <-> CoA + S-(2-Methylbutanoyl)-dihydrolipoamide  (cytoplasm)
   Genes: sucB [PA1586]

14. 3-methyl-2-oxobutanoate dehydrogenase (2-methylpropanoyl-transferring).
   H+ + 4MOP + Lipoamide -> CO2 + S-(3-Methylbutanoyl)-dihydrolipoamide  (cytoplasm)
   Genes: bkdA1 [PA2247]

15. S-(3-Methylbutanoyl)-dihydrolipoamide, EC 2.3.1.168
   Isovaleryl-CoA + Dihydrolipoamide <-> CoA + S-(3-Methylbutanoyl)-dihydrolipoamide  (cytoplasm)
   Genes: sucB [PA1586]

16. 2-aceto-2-hydroxybutanoate synthase, EC 2.2.1.6
   H+ + Pyruvate + 2-Oxobutyrate -> CO2 + 2-Aceto-2-hydroxybutanoate  (cytoplasm)
   Genes: ilvH [PA4695] and ilvI [PA4696]

17. acyl-CoA dehydrogenase (2-methylbutnoyl-CoA), EC 1.3.99.2
   O2 + 2 2-Methylbutyryl-CoA -> 2 H2O + 2 Tiglyl-CoA  (cytoplasm)
   Genes: PA5020

Genes: liuA, mmsB, PA0743, PA2199, PA0879, fabB, phhC, PA3139, ilvE, liuB, liuD, ilvH, ilvI, PA0744, sucB, PA1736, liuC, bkdA1, PA5020